Cardiolipin Biosynthesis CL(18:4(6Z,9Z,12Z,15Z)/14:0/16:1(9Z)/22:5(4Z,7Z,10Z,13Z,16Z)) (SMP0218890)

Organism: Homo sapiens
Category: Metabolite Pathway / Metabolic

Description:
Cardiolipin (CL) is an important component of the inner mitochondrial membrane where it constitutes about 20% of the total lipid composition. It is essential for the optimal function of numerous enzymes that are involved in mitochondrial energy metabolism (Wikipedia). Cardiolipin biosynthesis occurs mainly in the mitochondria, but there also exists an alternative synthesis route for CDP-diacylglycerol that takes place in the endoplasmic reticulum. This second route may supplement this pathway. All membrane-localized enzymes are coloured dark green in the image. First, dihydroxyacetone phosphate (or glycerone phosphate) from glycolysis is used by the cytosolic enzyme glycerol-3-phosphate dehydrogenase [NAD(+)] to synthesize sn-glycerol 3-phosphate. Second, the mitochondrial outer membrane enzyme glycerol-3-phosphate acyltransferase esterifies an acyl-group to the sn-1 position of sn-glycerol 3-phosphate to form 1-acyl-sn-glycerol 3-phosphate (lysophosphatidic acid or LPA). Third, the enzyme 1-acyl-sn-glycerol-3-phosphate acyltransferase converts LPA into phosphatidic acid (PA or 1,2-diacyl-sn-glycerol 3-phosphate) by esterifying an acyl-group to the sn-2 position of the glycerol backbone. PA is then transferred to the inner mitochondrial membrane to continue cardiolipin synthesis. Fourth, magnesium-dependent phosphatidate cytidylyltransferase catalyzes the conversion of PA into CDP-diacylglycerol. Fifth, CDP-diacylglycerol--glycerol-3-phosphate 3-phosphatidyltransferase synthesizes phosphatidylglycerophosphate (PGP). Sixth, phosphatidylglycerophosphatase and protein-tyrosine phosphatase dephosphorylates PGP to form phosphatidylglycerol (PG). Last, cardiolipin synthase catalyzes the synthesis of cardiolipin by transferring a phosphatidyl group from a second CDP-diacylglycerol to PG. It requires a divalent metal cation cofactor.

References:
PMID 16678169, PMID 21173190, PMID 22409430, PMID 16460752, PMID 24549054, PMID 7772607, PMID 14702039, PMID 17974005